One subsystem of EMBL GEMs Alcaligenes faecalis ZD02, a genome-scale metabolic model of Alcaligenes faecalis ZD02: 175 reactions and 124 genes (part 2 of 2).
The model file names no subsystems; reactions are grouped by the subsystem or pathway that their identifiers have in BiGG, VMH, KEGG or MetaCyc, so a group may be only a fragment of its pathway.

97. Methanesulfonate transport via ABC system (periplasm)
   ATP [cytosol] + H2O [cytosol] + Methanesulfonate [periplasm] -> ADP [cytosol] + H+ [cytosol] + Methanesulfonate [cytosol] + Phosphate [cytosol]
   Genes: (UZ73_RS09125 and UZ73_RS11060 and UZ73_RS11065) or (UZ73_RS09120 and UZ73_RS11055 and WP_052695787.1) or (tauB and tauA and WP_045931847.1)

98. Oxaloacetate transport via proton symport 2 H  periplasm
   2 H+ [periplasm] + Oxaloacetate [periplasm] -> 2 H+ [cytosol] + Oxaloacetate [cytosol]
   Genes: UZ73_RS14415

99. Ornithine transport via ABC system (periplasm), EC 3.6.3.21
   ATP [cytosol] + H2O [cytosol] + Ornithine [periplasm] -> ADP [cytosol] + H+ [cytosol] + Ornithine [cytosol] + Phosphate [cytosol]
   Genes: (UZ73_RS10275 and hisM and UZ73_RS05185) or (UZ73_RS10275 and hisM and UZ73_RS05185 and UZ73_RS05180)

100. Orotate transport via proton symport (2 H) (periplasm)
   2 H+ [periplasm] + Orotate [periplasm] -> 2 H+ [cytosol] + Orotate [cytosol]
   Genes: UZ73_RS14415

101. Oxalate:Formate antiporter (periplasm)
   Formate [cytosol] + Oxalate [periplasm] <-> Oxalate [cytosol] + Formate [periplasm]

102. Phosphatidate transport via ABC system (n-C12:0, periplasm)
   ATP [cytosol] + H2O [cytosol] + 1,2-didodecanoyl-sn-glycerol 3-phosphate [cytosol] -> ADP [cytosol] + H+ [cytosol] + Phosphate [cytosol] + 1,2-didodecanoyl-sn-glycerol 3-phosphate [periplasm]
   Genes: WP_042482103.1 or WP_045931210.1

103. Phosphatidate transport via ABC system (n-C14:0, periplasm)
   ATP [cytosol] + H2O [cytosol] + 1,2-ditetradecanoyl-sn-glycerol 3-phosphate [cytosol] -> ADP [cytosol] + H+ [cytosol] + Phosphate [cytosol] + 1,2-ditetradecanoyl-sn-glycerol 3-phosphate [periplasm]
   Genes: WP_042482103.1 or WP_045931210.1

104. Phosphatidate transport via ABC system (n-C14:1, periplasm)
   ATP [cytosol] + H2O [cytosol] + 1,2-ditetradec-7-enoyl-sn-glycerol 3-phosphate [cytosol] -> ADP [cytosol] + H+ [cytosol] + Phosphate [cytosol] + 1,2-ditetradec-7-enoyl-sn-glycerol 3-phosphate [periplasm]
   Genes: WP_042482103.1 or WP_045931210.1

105. Phosphatidate transport via ABC system (n-C16:0, periplasm)
   ATP [cytosol] + H2O [cytosol] + 1,2-dihexadecanoyl-sn-glycerol 3-phosphate [cytosol] -> ADP [cytosol] + H+ [cytosol] + Phosphate [cytosol] + 1,2-dihexadecanoyl-sn-glycerol 3-phosphate [periplasm]
   Genes: WP_042482103.1 or WP_045931210.1

106. Phosphatidate transport via ABC system (n-C16:1, periplasm)
   ATP [cytosol] + H2O [cytosol] + 1,2-dihexadec-9-enoyl-sn-glycerol 3-phosphate [cytosol] -> ADP [cytosol] + H+ [cytosol] + Phosphate [cytosol] + 1,2-dihexadec-9-enoyl-sn-glycerol 3-phosphate [periplasm]
   Genes: WP_042482103.1 or WP_045931210.1

107. Phosphatidate transport via ABC system (n-C18:0, periplasm)
   ATP [cytosol] + H2O [cytosol] + 1,2-dioctadecanoyl-sn-glycerol 3-phosphate [cytosol] -> ADP [cytosol] + H+ [cytosol] + Phosphate [cytosol] + 1,2-dioctadecanoyl-sn-glycerol 3-phosphate [periplasm]
   Genes: WP_042482103.1 or WP_045931210.1

108. Phosphatidate transport via ABC system (n-C18:1, periplasm)
   ATP [cytosol] + H2O [cytosol] + 1,2-dioctadec-11-enoyl-sn-glycerol 3-phosphate [cytosol] -> ADP [cytosol] + H+ [cytosol] + Phosphate [cytosol] + 1,2-dioctadec-11-enoyl-sn-glycerol 3-phosphate [periplasm]
   Genes: WP_042482103.1 or WP_045931210.1

109. Phenylacetic acid transport via sodium symport MSF
   Sodium [periplasm] + Phenylacetic acid [periplasm] <-> Sodium [cytosol] + Phenylacetic acid [cytosol]
   Genes: UZ73_RS06025

110. Phosphatidylethanolamine transport via ABC system (n-C12:0, periplasm)
   ATP [cytosol] + H2O [cytosol] + Phosphatidylethanolamine (didodecanoyl, n-C12:0) [cytosol] -> ADP [cytosol] + H+ [cytosol] + Phosphate [cytosol] + Phosphatidylethanolamine (didodecanoyl, n-C12:0) [periplasm]
   Genes: WP_042482103.1 or WP_045931210.1

111. Phosphatidylethanolamine transport via ABC system (n-C14:0, periplasm)
   ATP [cytosol] + H2O [cytosol] + Phosphatidylethanolamine (ditetradecanoyl, n-C14:0) [cytosol] -> ADP [cytosol] + H+ [cytosol] + Phosphate [cytosol] + Phosphatidylethanolamine (ditetradecanoyl, n-C14:0) [periplasm]
   Genes: WP_042482103.1 or WP_045931210.1

112. Phosphatidylethanolamine transport via ABC system (n-C14:1, periplasm)
   ATP [cytosol] + H2O [cytosol] + Phosphatidylethanolamine (ditetradec-7-enoyl, n-C14:1) [cytosol] -> ADP [cytosol] + H+ [cytosol] + Phosphate [cytosol] + Phosphatidylethanolamine (ditetradec-7-enoyl, n-C14:1) [periplasm]
   Genes: WP_042482103.1 or WP_045931210.1

113. Phosphatidylethanolamine transport via ABC system (n-C16:0, periplasm)
   ATP [cytosol] + H2O [cytosol] + Phosphatidylethanolamine (dihexadecanoyl, n-C16:0) [cytosol] -> ADP [cytosol] + H+ [cytosol] + Phosphate [cytosol] + Phosphatidylethanolamine (dihexadecanoyl, n-C16:0) [periplasm]
   Genes: WP_042482103.1 or WP_045931210.1

114. Phosphatidylethanolamine transport via ABC system (n-C16:1, periplasm)
   ATP [cytosol] + H2O [cytosol] + Phosphatidylethanolamine (dihexadec-9enoyl, n-C16:1) [cytosol] -> ADP [cytosol] + H+ [cytosol] + Phosphate [cytosol] + Phosphatidylethanolamine (dihexadec-9enoyl, n-C16:1) [periplasm]
   Genes: WP_042482103.1 or WP_045931210.1

115. Phosphatidylethanolamine transport via ABC system (n-C18:0, periplasm)
   ATP [cytosol] + H2O [cytosol] + Phosphatidylethanolamine (dioctadecanoyl, n-C18:0) [cytosol] -> ADP [cytosol] + H+ [cytosol] + Phosphate [cytosol] + Phosphatidylethanolamine (dioctadecanoyl, n-C18:0) [periplasm]
   Genes: WP_042482103.1 or WP_045931210.1

116. Phosphatidylethanolamine transport via ABC system (n-C18:1, periplasm)
   ATP [cytosol] + H2O [cytosol] + Phosphatidylethanolamine (dioctadec-11-enoyl, n-C18:1) [cytosol] -> ADP [cytosol] + H+ [cytosol] + Phosphate [cytosol] + Phosphatidylethanolamine (dioctadec-11-enoyl, n-C18:1) [periplasm]
   Genes: WP_042482103.1 or WP_045931210.1

117. Phosphatidylglycerol transport via ABC system (n-C12:0, periplasm)
   ATP [cytosol] + H2O [cytosol] + Phosphatidylglycerol (didodecanoyl, n-C12:0) [cytosol] -> ADP [cytosol] + H+ [cytosol] + Phosphate [cytosol] + Phosphatidylglycerol (didodecanoyl, n-C12:0) [periplasm]
   Genes: WP_042482103.1 or WP_045931210.1

118. Phosphatidylglycerol transport via ABC system (n-C14:0, periplasm)
   ATP [cytosol] + H2O [cytosol] + Phosphatidylglycerol (ditetradecanoyl, n-C14:0) [cytosol] -> ADP [cytosol] + H+ [cytosol] + Phosphate [cytosol] + Phosphatidylglycerol (ditetradecanoyl, n-C14:0) [periplasm]
   Genes: WP_042482103.1 or WP_045931210.1

119. Phosphatidylglycerol transport via ABC system (n-C14:1, periplasm)
   ATP [cytosol] + H2O [cytosol] + Phosphatidylglycerol (ditetradec-7-enoyl, n-C14:1) [cytosol] -> ADP [cytosol] + H+ [cytosol] + Phosphate [cytosol] + Phosphatidylglycerol (ditetradec-7-enoyl, n-C14:1) [periplasm]
   Genes: WP_042482103.1 or WP_045931210.1

120. Phosphatidylglycerol transport via ABC system (n-C16:0, periplasm)
   ATP [cytosol] + H2O [cytosol] + Phosphatidylglycerol (dihexadecanoyl, n-C16:0) [cytosol] -> ADP [cytosol] + H+ [cytosol] + Phosphate [cytosol] + Phosphatidylglycerol (dihexadecanoyl, n-C16:0) [periplasm]
   Genes: WP_042482103.1 or WP_045931210.1

121. Phosphatidylglycerol transport via ABC system (n-C16:1, periplasm)
   ATP [cytosol] + H2O [cytosol] + Phosphatidylglycerol (dihexadec-9-enoyl, n-C16:1) [cytosol] -> ADP [cytosol] + H+ [cytosol] + Phosphate [cytosol] + Phosphatidylglycerol (dihexadec-9-enoyl, n-C16:1) [periplasm]
   Genes: WP_042482103.1 or WP_045931210.1

122. Phosphatidylglycerol transport via ABC system (n-C18:0, periplasm)
   ATP [cytosol] + H2O [cytosol] + Phosphatidylglycerol (dioctadecanoyl, n-C18:0) [cytosol] -> ADP [cytosol] + H+ [cytosol] + Phosphate [cytosol] + Phosphatidylglycerol (dioctadecanoyl, n-C18:0) [periplasm]
   Genes: WP_042482103.1 or WP_045931210.1

123. Phosphatidylglycerol transport via ABC system (n-C18:1, periplasm)
   ATP [cytosol] + H2O [cytosol] + Phosphatidylglycerol (dioctadec-11-enoyl, n-C18:1) [cytosol] -> ADP [cytosol] + H+ [cytosol] + Phosphate [cytosol] + Phosphatidylglycerol (dioctadec-11-enoyl, n-C18:1) [periplasm]
   Genes: WP_042482103.1 or WP_045931210.1

124. Phosphatidylglycerophosphate transport via ABC system (n-C12:0, periplasm)
   ATP [cytosol] + H2O [cytosol] + Phosphatidylglycerophosphate (didodecanoyl, n-C12:0) [cytosol] -> ADP [cytosol] + H+ [cytosol] + Phosphate [cytosol] + Phosphatidylglycerophosphate (didodecanoyl, n-C12:0) [periplasm]
   Genes: WP_042482103.1 or WP_045931210.1

125. Phosphatidylglycerophosphate transport via ABC system (n-C14:0, periplasm)
   ATP [cytosol] + H2O [cytosol] + Phosphatidylglycerophosphate (ditetradecanoyl, n-C14:0) [cytosol] -> ADP [cytosol] + H+ [cytosol] + Phosphate [cytosol] + Phosphatidylglycerophosphate (ditetradecanoyl, n-C14:0) [periplasm]
   Genes: WP_042482103.1 or WP_045931210.1

126. Phosphatidylglycerophosphate transport via ABC system (n-C14:1, periplasm)
   ATP [cytosol] + H2O [cytosol] + Phosphatidylglycerophosphate (ditetradec-7-enoyl, n-C14:1) [cytosol] -> ADP [cytosol] + H+ [cytosol] + Phosphate [cytosol] + Phosphatidylglycerophosphate (ditetradec-7-enoyl, n-C14:1) [periplasm]
   Genes: WP_042482103.1 or WP_045931210.1

127. Phosphatidylglycerophosphate transport via ABC system (n-C16:0, periplasm)
   ATP [cytosol] + H2O [cytosol] + Phosphatidylglycerophosphate (dihexadecanoyl, n-C16:0) [cytosol] -> ADP [cytosol] + H+ [cytosol] + Phosphate [cytosol] + Phosphatidylglycerophosphate (dihexadecanoyl, n-C16:0) [periplasm]
   Genes: WP_042482103.1 or WP_045931210.1

128. Phosphatidylglycerophosphate transport via ABC system (n-C16:1, periplasm)
   ATP [cytosol] + H2O [cytosol] + Phosphatidylglycerophosphate (dihexadec-9-enoyl, n-C16:1) [cytosol] -> ADP [cytosol] + H+ [cytosol] + Phosphate [cytosol] + Phosphatidylglycerophosphate (dihexadec-9-enoyl, n-C16:1) [periplasm]
   Genes: WP_042482103.1 or WP_045931210.1

129. Phosphatidylglycerophosphate transport via ABC system (n-C18:0, periplasm)
   ATP [cytosol] + H2O [cytosol] + Phosphatidylglycerophosphate (dioctadecanoyl, n-C18:0) [cytosol] -> ADP [cytosol] + H+ [cytosol] + Phosphate [cytosol] + Phosphatidylglycerophosphate (dioctadecanoyl, n-C18:0) [periplasm]
   Genes: WP_042482103.1 or WP_045931210.1

130. Phosphatidylglycerophosphate transport via ABC system (n-C18:1, periplasm)
   ATP [cytosol] + H2O [cytosol] + Phosphatidylglycerophosphate (dioctadec-11-enoyl, n-C18:1) [cytosol] -> ADP [cytosol] + H+ [cytosol] + Phosphate [cytosol] + Phosphatidylglycerophosphate (dioctadec-11-enoyl, n-C18:1) [periplasm]
   Genes: WP_042482103.1 or WP_045931210.1

131. L-phenylalanine reversible transport via proton symport (periplasm)
   H+ [periplasm] + L-Phenylalanine [periplasm] <-> H+ [cytosol] + L-Phenylalanine [cytosol]
   Genes: yddG or UZ73_RS08290 or UZ73_RS16805

132. Phosphate transport in via three Na+ symporter (periplasm)
   3 Sodium [periplasm] + Phosphate [periplasm] -> 3 Sodium [cytosol] + Phosphate [cytosol]
   Genes: UZ73_RS05165

133. H+/Propionate symporter (periplasm)
   H+ [periplasm] + Propionate (n-C3:0) [periplasm] -> H+ [cytosol] + Propionate (n-C3:0) [cytosol]

134. L-proline transport via ABC system (periplasm)
   ATP [cytosol] + H2O [cytosol] + L-Proline [periplasm] -> ADP [cytosol] + H+ [cytosol] + Phosphate [cytosol] + L-Proline [cytosol]
   Genes: (UZ73_RS03055 and UZ73_RS20065) or (UZ73_RS13580 and UZ73_RS13585 and UZ73_RS13590 and UZ73_RS13595)

135. L-proline reversible transport via proton symport (periplasm)
   H+ [periplasm] + L-Proline [periplasm] <-> H+ [cytosol] + L-Proline [cytosol]
   Genes: proP

136. L-Prolinylglycine (Pro-Gly) transport via ABC system (periplasm)
   ATP [cytosol] + H2O [cytosol] + L-Prolinylglycine [periplasm] -> ADP [cytosol] + H+ [cytosol] + Phosphate [cytosol] + L-Prolinylglycine [cytosol]
   Genes: UZ73_RS10230 and UZ73_RS10235 and WP_045930108.1 and UZ73_RS10245 and UZ73_RS10240

137. Putrescine transport via ABC system (periplasm), EC 3.6.3.31
   ATP [cytosol] + H2O [cytosol] + Putrescine [periplasm] -> ADP [cytosol] + H+ [cytosol] + Phosphate [cytosol] + Putrescine [cytosol]
   Genes: UZ73_RS05705 or (UZ73_RS04995 and UZ73_RS04990 and UZ73_RS04985 and UZ73_RS04980) or (UZ73_RS04995 and UZ73_RS04990 and UZ73_RS04985 and UZ73_RS16505) or (UZ73_RS04990 and aptA and UZ73_RS04985 and UZ73_RS16505)

138. Salmochelin S4 transport via ABC system periplasm
   ATP [cytosol] + H2O [cytosol] + Salmochelin-S4 [cytosol] -> ADP [cytosol] + H+ [cytosol] + Phosphate [cytosol] + Salmochelin-S4 [periplasm]
   Genes: WP_042489255.1 or WP_045931788.1

139. L-serine via sodium symport (periplasm)
   Sodium [periplasm] + L-Serine [periplasm] -> Sodium [cytosol] + L-Serine [cytosol]
   Genes: sstT

140. Shikimate transport in via proton symport (periplasm)
   H+ [periplasm] + Shikimate [periplasm] -> H+ [cytosol] + Shikimate [cytosol]
   Genes: UZ73_RS01425

141. Sulfite transport via ABC system (periplasm)
   ATP [cytosol] + H2O [cytosol] + Sulfite [periplasm] -> ADP [cytosol] + H+ [cytosol] + Phosphate [cytosol] + Sulfite [cytosol]
   Genes: UZ73_RS01495 and UZ73_RS01480 and cysW and cysT

142. Succinate transport via proton symport (2 H) (periplasm)
   2 H+ [periplasm] + Succinate [periplasm] -> 2 H+ [cytosol] + Succinate [cytosol]
   Genes: UZ73_RS14415

143. Sulfoacetate transport via ABC system (periplasm)
   ATP [cytosol] + H2O [cytosol] + Sulfoacetate [periplasm] -> ADP [cytosol] + H+ [cytosol] + Phosphate [cytosol] + Sulfoacetate [cytosol]
   Genes: (UZ73_RS09125 and UZ73_RS11060 and UZ73_RS11065) or (UZ73_RS09120 and UZ73_RS11055 and WP_052695787.1)

144. Taurine transport via ABC system (periplasm), EC 3.6.3.36
   ATP [cytosol] + H2O [cytosol] + Taurine [periplasm] -> ADP [cytosol] + H+ [cytosol] + Phosphate [cytosol] + Taurine [cytosol]
   Genes: (UZ73_RS09125 and UZ73_RS11060 and UZ73_RS11065) or (tauB and tauA and WP_045931847.1)

145. L-tryptophan reversible transport via proton symport (periplasm)
   H+ [periplasm] + L-Tryptophan [periplasm] <-> H+ [cytosol] + L-Tryptophan [cytosol]
   Genes: yddG or UZ73_RS08290

146. L-tyrosine reversible transport via proton symport (periplasm)
   H+ [periplasm] + L-Tyrosine [periplasm] <-> H+ [cytosol] + L-Tyrosine [cytosol]
   Genes: yddG or UZ73_RS08290 or UZ73_RS16805

147. UHBZ1t LPAREN pp RPAREN
   H+ [periplasm] + 4-Hydroxybenzoate [periplasm] <-> 4-Hydroxybenzoate [cytosol] + H+ [cytosol]
   Genes: UZ73_RS04025

148. Uracil transport in via proton symport (periplasm)
   H+ [periplasm] + Uracil [periplasm] -> H+ [cytosol] + Uracil [cytosol]
   Genes: UZ73_RS06200

149. L-valine transport via ABC system (periplasm)
   ATP [cytosol] + H2O [cytosol] + L-Valine [periplasm] -> ADP [cytosol] + H+ [cytosol] + Phosphate [cytosol] + L-Valine [cytosol]
   Genes: (UZ73_RS13580 and UZ73_RS13585 and UZ73_RS13590 and UZ73_RS13595) or (livH and UZ73_RS18650 and livG and WP_042488033.1 and UZ73_RS18700) or (livH and UZ73_RS18650 and livG and UZ73_RS18700 and UZ73_RS18690) or (UZ73_RS10540 and UZ73_RS16690 and UZ73_RS03465 and UZ73_RS03470 and UZ73_RS16685)

150. L-valine reversible transport via proton symport (periplasm)
   H+ [periplasm] + L-Valine [periplasm] <-> H+ [cytosol] + L-Valine [cytosol]
   Genes: UZ73_RS00725 and UZ73_RS00730

151. L-xylulose transport in via proton symport (periplasm)
   H+ [periplasm] + L-Xylulose [periplasm] -> H+ [cytosol] + L-Xylulose [cytosol]
   Genes: UZ73_RS10030 and UZ73_RS10045 and UZ73_RS00555

152. L-arabinose transport via proton symport (periplasm)
   L-Arabinose [periplasm] + H+ [periplasm] <-> L-Arabinose [cytosol] + H+ [cytosol]
   Genes: UZ73_RS18520

153. L-arabinose transport via proton antiport (periplasm)
   L-Arabinose [cytosol] + H+ [periplasm] -> H+ [cytosol] + L-Arabinose [periplasm]
   Genes: UZ73_RS08440 or UZ73_RS06490

154. L-arginine transport via ABC system (periplasm), EC 3.6.3.21
   ATP [cytosol] + H2O [cytosol] + L-Arginine [periplasm] -> ADP [cytosol] + L-Arginine [cytosol] + H+ [cytosol] + Phosphate [cytosol]
   Genes: (ehuA and UZ73_RS01620) or (UZ73_RS10275 and hisM and UZ73_RS05185) or (UZ73_RS10275 and hisM and UZ73_RS05185 and UZ73_RS05180) or (UZ73_RS13580 and UZ73_RS13585 and UZ73_RS13590 and UZ73_RS13595)

155. L-arginine transport out via proton antiport (cytoplasm to periplasm)
   L-Arginine [cytosol] + H+ [periplasm] -> H+ [cytosol] + L-Arginine [periplasm]
   Genes: UZ73_RS02520

156. D-carnitine outward transport (H+ antiport)
   D-Carnitine [periplasm] + H+ [periplasm] <-> D-Carnitine [cytosol] + H+ [cytosol]
   Genes: proP

157. L-carnitine/D-carnitine antiporter (periplasm)
   D-Carnitine [cytosol] + L-Carnitine [periplasm] -> L-Carnitine [cytosol] + D-Carnitine [periplasm]

158. L-cysteine export via ABC system (cytoplasm to periplasm), EC 3.6.3.21
   ATP [cytosol] + L-Cysteine [cytosol] + H2O [cytosol] -> ADP [cytosol] + H+ [cytosol] + Phosphate [cytosol] + L-Cysteine [periplasm]
   Genes: cydC and WP_052695606.1

159. L-cysteine uptake via ABC system (periplasm), EC 3.6.3.21
   ATP [cytosol] + H2O [cytosol] + L-Cysteine [periplasm] -> ADP [cytosol] + L-Cysteine [cytosol] + H+ [cytosol] + Phosphate [cytosol]
   Genes: UZ73_RS17795 and ehuA and UZ73_RS01620

160. L-cysteine export via facilitated transport
   L-Cysteine [cytosol] -> L-Cysteine [periplasm]
   Genes: UZ73_RS07525

161. D-arabinose transport via proton symport (periplasm)
   H+ [periplasm] + D Arabinose [periplasm] -> H+ [cytosol] + D Arabinose [cytosol]
   Genes: UZ73_RS18520

162. D-arabinose transport via proton antiport (periplasm)
   H+ [periplasm] + D Arabinose [cytosol] -> H+ [cytosol] + D Arabinose [periplasm]
   Genes: UZ73_RS06490 or UZ73_RS16520

163. Glutathione export via ABC system (cytoplasm to periplasm)
   ATP [cytosol] + Reduced glutathione [cytosol] + H2O [cytosol] -> ADP [cytosol] + H+ [cytosol] + Phosphate [cytosol] + Reduced glutathione [periplasm]
   Genes: cydC and WP_052695606.1

164. Reduced glutathione via ABC system (periplasm)
   ATP [cytosol] + H2O [cytosol] + Reduced glutathione [periplasm] -> ADP [cytosol] + Reduced glutathione [cytosol] + H+ [cytosol] + Phosphate [cytosol]
   Genes: (UZ73_RS18225 and UZ73_RS18220 and WP_045930108.1 and UZ73_RS18230) or (UZ73_RS18225 and UZ73_RS18220 and UZ73_RS10225 and UZ73_RS18230)

165. Indole transport via proton symport, irreversible (periplasm)
   H+ [cytosol] + Indole [cytosol] -> H+ [periplasm] + Indole [periplasm]
   Genes: UZ73_RS00635 or (UZ73_RS00635 and UZ73_RS00630) or (UZ73_RS00630 and UZ73_RS08390) or (UZ73_RS00635 and UZ73_RS00630 and UZ73_RS13280)

166. Indole transport via proton symport, reversible (periplasm)
   H+ [periplasm] + Indole [periplasm] <-> H+ [cytosol] + Indole [cytosol]

167. Lactose transport via proton aniport (periplasm)
   Lactose [cytosol] + H+ [periplasm] -> H+ [cytosol] + Lactose [periplasm]
   Genes: UZ73_RS08440 or UZ73_RS06490

168. Lactose transport via proton symport (periplasm)
   H+ [periplasm] + Lactose [periplasm] <-> H+ [cytosol] + Lactose [cytosol]

169. L-lysine transport via ABC system (periplasm), EC 3.6.3.21
   ATP [cytosol] + H2O [cytosol] + L-Lysine [periplasm] -> ADP [cytosol] + H+ [cytosol] + L-Lysine [cytosol] + Phosphate [cytosol]
   Genes: (ehuA and UZ73_RS01620) or (UZ73_RS10275 and hisM and UZ73_RS05185) or (UZ73_RS09605 and ehuB and UZ73_RS09595 and UZ73_RS09610) or (UZ73_RS10275 and hisM and UZ73_RS05185 and UZ73_RS05180)

170. L-lysine transport out via proton antiport (cytoplasm to periplasm)
   L-Lysine [cytosol] + H+ [periplasm] -> H+ [cytosol] + L-Lysine [periplasm]
   Genes: UZ73_RS02520 or UZ73_RS17895

171. Melibiose transport in via symport (periplasm)
   H+ [periplasm] + Melibiose [periplasm] -> H+ [cytosol] + Melibiose [cytosol]

172. Melibiose transport in via antiport (periplasm)
   Melibiose [cytosol] + H+ [periplasm] -> H+ [cytosol] + Melibiose [periplasm]
   Genes: UZ73_RS08440 or UZ73_RS06490

173. L-threonine transport via ABC system (periplasm)
   ATP [cytosol] + H2O [cytosol] + L-Threonine [periplasm] -> ADP [cytosol] + H+ [cytosol] + Phosphate [cytosol] + L-Threonine [cytosol]
   Genes: (livH and UZ73_RS18650 and livG and WP_042488033.1 and UZ73_RS18700) or (livH and UZ73_RS18650 and livG and UZ73_RS18700 and UZ73_RS18690)

174. L-threonine efflux transport via proton antiport (periplasm)
   L-Threonine [cytosol] + H+ [periplasm] -> H+ [cytosol] + L-Threonine [periplasm]
   Genes: UZ73_RS19100 or UZ73_RS08705

175. L-threonine  via sodium symport (periplasm)
   Sodium [periplasm] + L-Threonine [periplasm] -> Sodium [cytosol] + L-Threonine [cytosol]
   Genes: sstT

Subsystem: Transport, Inner Membrane